Lactobacillus paracasei strain DmW_181 (Tjmoutinho/Lactobacillus): Taurine and hypotaurine metabolism
Organism: Lacticaseibacillus paracasei
3 reactions and 5 genes.
The model file names no subsystems; reactions are grouped by the subsystem or pathway that their identifiers have in BiGG, VMH, KEGG or MetaCyc, so a group may be only a fragment of its pathway.

1. ATP:acetate phosphotransferase, EC 2.7.2.1, 2.7.2.15
   ATP + Acetate <-> ADP + Acetylphosphate  (cytosol)
   Genes: 1597__SBML_DOTpSBML_DOT__peg_._2139 or 1597__SBML_DOTpSBML_DOT__peg_._2265

2. acetyl-CoA:phosphate acetyltransferase, EC 2.3.1.8
   Phosphate + Acetyl-CoA <-> CoA + Acetylphosphate  (cytosol)
   Genes: 1597__SBML_DOTpSBML_DOT__peg_._2810

3. L-arginine:taurine amidinotransferase, EC 2.1.4.1
   L-Arginine + Taurine <-> Ornithine + Taurocyamine  (cytosol)
   Genes: 1597__SBML_DOTpSBML_DOT__peg_._1635 or 1597__SBML_DOTpSBML_DOT__peg_._393

Genes: 1597__SBML_DOTpSBML_DOT__peg_._2139, 1597__SBML_DOTpSBML_DOT__peg_._2265, 1597__SBML_DOTpSBML_DOT__peg_._1635, 1597__SBML_DOTpSBML_DOT__peg_._393, 1597__SBML_DOTpSBML_DOT__peg_._2810